One subsystem of iOpol_ita (iAMB-RWTH-Aachen/Opol-GSMM), a genome-scale metabolic model of an organism or community that the file does not name: 13 reactions and 11 genes.
The model file names no subsystems; reactions are grouped by the subsystem or pathway that their identifiers have in BiGG, VMH, KEGG or MetaCyc, so a group may be only a fragment of its pathway.

1. Aminoacetone:oxygen oxidoreductase(deaminating)(flavin-containing), EC 1.4.3.4
   H2O + Oxygen + Aminoacetone → Ammonium + H2O2 + Methylglyoxal  (cytosol)

2. glycine C-acetyltransferase, EC 2.3.1.29
   CoA + L-2-Amino-3-oxobutanoate → Acetyl-CoA + Glycine  (cytosol)

3. glycine hydroxymethyltransferase, reversible, EC 2.1.2.1
   Tetrahydrofolate + L-Serine ⇌ H2O + Glycine + 5,10-Methylenetetrahydrofolate  (cytosol)
   Genes: OGAPODRAFT_16103
   Note: NOTES: PAS_chr4_0415

4. 2-Oxobutanoate dehydrogenase, cytosolic, EC 1.2.7.2
   NAD+ + CoA + 2-Oxobutanoate → NADH + CO2 + Propanoyl-CoA  (mitochondrion)

5. glycine cleavage system, mitochondrial, EC 2.1.2.10
   NAD+ + Tetrahydrofolate + Glycine → NADH + CO2 + 5,10-Methylenetetrahydrofolate + Ammonium  (mitochondrion)
   Genes: OGAPODRAFT_15589 or OGAPODRAFT_91309 or OGAPODRAFT_15592
   Note: NOTES: PAS_FragB_0053 or PAS_chr2-2_0048 or PAS_chr2-2_0492 or PAS_FragB_0009

6. homoserine dehydrogenase (NADH), irreversible, EC 1.1.1.3
   H+ + NADH + L-Aspartate 4-semialdehyde → NAD+ + L-Homoserine  (cytosol)
   Genes: OGAPODRAFT_15378
   Note: NOTES: PAS_chr1-4_0049

7. phosphoglycerate dehydrogenase, EC 1.1.1.95
   NAD+ + 3-Phospho-D-glycerate → H+ + NADH + 3-Phosphohydroxypyruvate  (cytosol)
   Genes: OGAPODRAFT_17060
   Note: NOTES: PAS_chr2-1_0657

8. phosphoserine transaminase, EC 2.6.1.52
   L-Glutamate + 3-Phosphohydroxypyruvate → 2-Oxoglutarate + O-Phospho-L-serine  (cytosol)
   Genes: OGAPODRAFT_87507
   Note: NOTES: PAS_chr3_0566

9. phosphoserine phosphatase (L-serine), EC 3.1.3.3
   H2O + O-Phospho-L-serine → Phosphate + L-Serine  (cytosol)
   Genes: OGAPODRAFT_15453
   Note: NOTES: PAS_chr4_0285

10. L-serine dehydrogenase, EC 1.1.1.276
   NADP + L-Serine ⇌ H+ + NADPH + 2-Aminomalonate semialdehyde  (cytosol)
   Genes: OGAPODRAFT_16782
   Note: NOTES: PAS_chr3_0349

11. L-serine dehydrogenase, spontaneous, EC 1.1.1.276
   H+ + 2-Aminomalonate semialdehyde → CO2 + Aminoacetaldehyde  (cytosol)

12. L-serine deaminase, EC 4.3.1.17
   L-Serine → Pyruvate + Ammonium  (cytosol)
   Genes: OGAPODRAFT_15860
   Note: NOTES: PAS_chr1-4_0243 or PAS_chr2-2_0408

13. Alanine glyoxylate aminotransferase (irreversible), EC 2.6.1.44
   L-Alanine + Glyoxylate → Pyruvate + Glycine  (cytosol)
   Genes: OGAPODRAFT_99179
   Note: NOTES: PAS_chr4_0416

Subsystem: Glycine and Serine Metabolism